adeninyl adenosylcobamide biosynthesis from adenosylcobinamide-GDP in an organism or community that the file does not name
Subsystem of GCA_000018045.1 (dienerlab/2026_strain_course), a genome-scale metabolic model of an organism or community that the file does not name. It holds 6 reactions and 3 genes.

reaction | equation | compartment | EC | gene rule | PMID
Nicotinate-nucleotide:dimethylbenzimidazole phospho-D-ribosyltransferase | Nicotinate ribonucleotide + Dimethylbenzimidazole <=> H+ + Niacin + alpha-Ribazole 5'-phosphate | cytosol | 2.4.2.21 | CP000822_1_690 | -
alpha-ribazole 5-phosphate phosphatase | H2O + alpha-Ribazole 5'-phosphate => Phosphate + alpha-Ribazole | cytosol | 3.1.3.73 | CP000822_1_2078 | -
Adenosylcobalamin 5'-phosphate synthase | alpha-Ribazole + Adenosylcobinamide-GDP <=> H+ + GMP + Calomide | cytosol | 2.7.8.26 | CP000822_1_689 | -
Nicotinate-nucleotide 5-hydroxybenzimidazole phosphoribosyltransferase | Nicotinate ribonucleotide + 5-hydroxybenzimidazole => H+ + Niacin + N1-(5-Phospho-alpha-D-ribosyl)-5-hydroxybenzimidazole | cytosol | 2.4.2.21 | CP000822_1_690 | -
adenosylcobinamide-GDP ribazoletransferase | Adenosylcobinamide-GDP + N1-(5-Phospho-alpha-D-ribosyl)-5-hydroxybenzimidazole => H+ + GMP + Coalpha-[alpha-(5-hydroxybenzimidazolyl)]-Cobeta-adenosylcobamide 5'-phosphate | cytosol | 2.7.8.26 | CP000822_1_689 | -
adenosylcobalamin/?-ribazole phosphatase | H2O + Coalpha-[alpha-(5-hydroxybenzimidazolyl)]-Cobeta-adenosylcobamide 5'-phosphate => Phosphate + Coalpha-[alpha-(5-hydroxybenzimidazolyl)]-Cobeta-adenosylcobamide | cytosol | 3.1.3.73 | CP000822_1_2078 | -

Genes: CP000822_1_690, CP000822_1_2078, CP000822_1_689